Mycobacterium_fortuitum_subsp_fortuitum_DSM_46621 (opencobra/cobratoolbox): Alanine and aspartate metabolism
Organism: Mycolicibacterium fortuitum
12 reactions and 20 genes.

reaction | equation | compartment | EC | gene rule | PMID
Alanine dehydrogenase (EC 1.4.1.1) | L-alanine + H2O + NAD+ <-> H+ + NADH + Ammonium + pyruvate | cytosol | - | g.25575.CDS.1078 | -
ala-L[c]:3-oxopropanoate aminotransferase | 2-methyl-3-oxopropanoate + L-alanine <-> (S)-3-aminoisobutyric acid + pyruvate | cytosol | - | g.25575.CDS.2149 | -
Alanine Racemase | L-alanine <-> D-alanine | cytosol | 5.1.1.1 | 1214102.3.peg.964 | -
D-alanine--D-alanine ligase (EC 6.3.2.4) | 2 D-alanine + ATP -> ADP + D-Alanyl-D-alanine + H+ + phosphate | cytosol | - | unknown gene | -
D-Amino acid dehydrogenase | D-alanine + FAD + H2O -> FADH2 + Ammonium + pyruvate | cytosol | 1.4.99.1 | g.25575.CDS.2786 | -
N-Acetyl-L-Aspartate Amidohydrolase | N-acetyl-L-aspartate(2-) + H2O -> acetate + L-aspartate(1-) | cytosol | 3.5.1.14, 3.5.1.15 | g.25575.CDS.4525 or g.25575.CDS.5811 or g.25575.CDS.2136 | -
argininosuccinate synthase, reversible | L-aspartate(1-) + ATP + L-citrulline <-> AMP + N(omega)-(L-Arginino)succinate + H+ + Diphosphate | cytosol | - | 1214102.3.peg.3763 | -
Argininosuccinate Lyase | N(omega)-(L-Arginino)succinate <-> L-argininium(1+) + Fumarate | cytosol | 4.3.2.1 | 1214102.3.peg.3762 | -
Asparagine Synthase (Glutamine-Hydrolysing) | L-aspartate(1-) + ATP + L-glutamine + H2O -> AMP + L-asparagine + L-glutamate(1-) + H+ + Diphosphate | cytosol | 6.3.5.4 | 1214102.3.peg.3533 or 1214102.3.peg.4383 | -
L-Asparagine Amidohydrolase / Cyanoamino Acid Metabolism / Nitrogen Metabolism Ec:3.5.1.1 Ec:3.5.1.38 | L-asparagine + H2O -> L-aspartate(1-) + Ammonium | cytosol | - | 1214102.3.peg.5116 or 1214102.3.peg.608 | -
L-aspartase | L-aspartate(1-) -> Fumarate + Ammonium | cytosol | 4.3.1.1 | 1214102.3.peg.2259 | -
Aspartate Transaminase | 2-Oxoglutarate + L-aspartate(1-) <-> L-glutamate(1-) + Oxaloacetate | cytosol | 2.6.1.1 | 1214102.3.peg.2757 or 1214102.3.peg.4553 or 1214102.3.peg.5728 or 1214102.3.peg.668 or 1214102.3.peg.834 or 1214102.3.peg.961 | -